Valine, Leucine, and Isoleucine Metabolism in Klebsiella pneumoniae strain KP12796
Subsystem of iYL1228 strain model KP12796, a genome-scale metabolic model of Klebsiella pneumoniae strain KP12796. It holds 18 reactions and 21 genes.

- H+ + 2 Pyruvate => (S)-2-Acetolactate + CO2 in the cytosol. Acetolactate synthase (EC 2.2.1.6), encoded by (ilvN and ilvB) or (ilvM and ilvG) or (ilvI and ilvH).
- (R)-2,3-Dihydroxy-3-methylbutanoate + Nicotinamide adenine dinucleotide phosphate <=> (S)-2-Acetolactate + H+ + Nicotinamide adenine dinucleotide phosphate - reduced in the cytosol. Ketol-acid reductoisomerase (2,3-dihydroxy-3-methylbutanoate) (EC 1.1.1.383, 1.1.1.86), encoded by ilvC.
- (R)-2,3-Dihydroxy-3-methylbutanoate => 3-Methyl-2-oxobutanoate + H2O in the cytosol. Dihydroxy-acid dehydratase (2,3-dihydroxy-3-methylbutanoate) (EC 4.2.1.9), encoded by ilvD.
- 3-Methyl-2-oxobutanoate + Acetyl-CoA + H2O => 3-Carboxy-3-hydroxy-4-methylpentanoate + Coenzyme A + H+ in the cytosol. 2-isopropylmalate synthase (EC 2.3.3.13), encoded by leuA or KPN_03016.
- 2-Isopropylmaleate + H2O <=> 3-Carboxy-3-hydroxy-4-methylpentanoate in the cytosol. 2-isopropylmalate hydratase (EC 4.2.1.33), encoded by leuC and leuD.
- 2-Oxoglutarate + L-Valine <=> 3-Methyl-2-oxobutanoate + L-Glutamate in the cytosol. Valine transaminase (EC 2.6.1.42, 2.6.1.6), encoded by ilvE.
- 2-Oxoglutarate + L-Isoleucine <=> (S)-3-Methyl-2-oxopentanoate + L-Glutamate in the cytosol. Isoleucine transaminase (EC 2.6.1.42), encoded by ilvE.
- 4-Methyl-2-oxopentanoate + L-Glutamate => 2-Oxoglutarate + L-Leucine in the cytosol. Leucine transaminase (irreversible) (EC 2.6.1.42, 2.6.1.6, 2.6.1.67), encoded by KPN_01365 or tyrB or ilvE.
- 3-Carboxy-2-hydroxy-4-methylpentanoate + Nicotinamide adenine dinucleotide => 3-Carboxy-4-methyl-2-oxopentanoate + H+ + Nicotinamide adenine dinucleotide - reduced in the cytosol. 3-isopropylmalate dehydrogenase (EC 1.1.1.85), encoded by leuB.
- 3-Carboxy-4-methyl-2-oxopentanoate + H+ => 4-Methyl-2-oxopentanoate + CO2 in the cytosol. 2-Oxo-4-methyl-3-carboxypentanoate decarboxylation (EC 1.1.1.85), encoded by leuB.
- 3-Carboxy-2-hydroxy-4-methylpentanoate <=> 2-Isopropylmaleate + H2O in the cytosol. 3-isopropylmalate dehydratase (EC 4.2.1.33), encoded by leuC and leuD.
- L-Threonine => 2-Oxobutanoate + Ammonium in the cytosol. L-threonine deaminase (EC 4.3.1.19), encoded by tdcB or sdaB or ilvA or sdaA.
- 2-Oxobutanoate + H+ + Pyruvate => (S)-2-Aceto-2-hydroxybutanoate + CO2 in the cytosol. 2-aceto-2-hydroxybutanoate synthase (EC 2.2.1.6), encoded by (ilvI and ilvH) or (ilvN and ilvB).
- (S)-2-Aceto-2-hydroxybutanoate + H+ + Nicotinamide adenine dinucleotide phosphate - reduced <=> (R)-2,3-Dihydroxy-3-methylpentanoate + Nicotinamide adenine dinucleotide phosphate in the cytosol. Ketol-acid reductoisomerase (2-Acetolactate) (EC 1.1.1.86), encoded by ilvC.
- (R)-2,3-Dihydroxy-3-methylpentanoate => (S)-3-Methyl-2-oxopentanoate + H2O in the cytosol. Dihydroxy-acid dehydratase (2,3-dihydroxy-3-methylpentanoate) (EC 4.2.1.9), encoded by ilvD.
- 2-Oxobutanoate + Hydroxy ethyl Thiamin diphosphate => (S)-2-Aceto-2-hydroxybutanoate + Thiamine diphosphate in the cytosol. Isoleucine biosynthesi step i, encoded by (ilvG and ilvM) or (ilvI and ilvH) or (ilvN and ilvB).
- H+ + Pyruvate + Thiamine diphosphate => CO2 + Hydroxy ethyl Thiamin diphosphate in the cytosol. Acetolactate synthase (EC 2.2.1.6), no gene assigned.
- 2-Hydroxy-3-oxopropanoate + H+ + Nicotinamide adenine dinucleotide - reduced <=> (R)-Glycerate + Nicotinamide adenine dinucleotide in the cytosol. Tartronate semialdehyde reductase (EC 1.1.1, 1.1.1.60), encoded by garR.